Nucleotide Salvage Pathway in an organism or community that the file does not name
Subsystem of CL_bin_2_pep (JianfengLiu1/Biohydrogen_GEMs_iMeta), a genome-scale metabolic model of an organism or community that the file does not name. It holds 60 reactions and 23 genes.
The model file names no subsystems; reactions are grouped by the subsystem or pathway that their identifiers have in BiGG, VMH, KEGG or MetaCyc, so a group may be only a fragment of its pathway.

- ATP + H2O + H+ -> ITP + Ammonium in the cytosol. ATP amine hydrolysis (spontaneous) (EC 3.5.4.17, 3.5.4.18), spontaneous (no gene). Rhea 13037, 13038; KEGG R00088; MetaNetX MNXR96130.
- H2O + ITP -> H+ + IDP + Phosphate in the cytosol. Nucleoside-triphosphatase (ITP) (EC 3.6.1.5), encoded by CL_bin_2_GM001222. Rhea 28330, 28331; KEGG R00719; MetaNetX MNXR100892.
- H2O + ITP -> H+ + IMP + Diphosphate in the cytosol. Nucleoside triphosphate pyrophosphorylase (itp) (EC 3.6.1.-, 3.6.1.8, 3.6.1.9), encoded by CL_bin_2_GM001114. Rhea 29399, 29400; KEGG R00720; MetaNetX MNXR102056.
- CMP + H2O -> Cytosine + Alpha-D-Ribose 5-phosphate in the cytosol. CMP nucleosidase (EC 3.2.2.10), no gene assigned. MetaNetX MNXR96804.
- Cytosine + H2O + H+ -> Ammonium + Uracil in the cytosol. Cytosine deaminase (EC 3.5.4.1), encoded by CL_bin_2_GM001617. Rhea 20605, 20606; KEGG R00974; MetaNetX MNXR96927.
- Deoxyuridine + Phosphate <-> 2-Deoxy-D-ribose 1-phosphate + Uracil in the cytosol. Deoxyuridine phosphorylase (EC 2.4.2.1, 2.4.2.2, 2.4.2.3, 2.4.2.4), no gene assigned. Rhea 22824, 22825; KEGG R02484; MetaNetX MNXR97818.
- Deoxyinosine + Phosphate <-> 2-Deoxy-D-ribose 1-phosphate + Hypoxanthine in the cytosol. Purine-nucleoside phosphorylase (Deoxyinosine) (EC 2.4.2.1, 2.4.2.4), no gene assigned. Rhea 27750, 27751; KEGG R02748; MetaNetX MNXR103348.
- Phosphate + Thymidine <-> 2-Deoxy-D-ribose 1-phosphate + Thymine in the cytosol. Thymidine phosphorylase (EC 2.4.2.2, 2.4.2.4), no gene assigned. Rhea 16037, 16038; KEGG R01570; MetaNetX MNXR104887.
- H2O + Hypoxanthine + NAD+ -> H+ + NADH + Xanthine in the cytosol. Hypoxanthine dehydrogenase (EC 1.17.1.4), encoded by CL_bin_2_GM000760 or CL_bin_2_GM001231. Rhea 24670, 24671; KEGG R01768; MetaNetX MNXR100747.
- 5-Phospho-alpha-D-ribose 1-diphosphate + Xanthine -> Diphosphate + Xanthosine 5'-phosphate in the cytosol. Xanthine phosphoribosyltransferase (EC 2.4.2.22, 2.4.2.8), encoded by CL_bin_2_GM000645. Rhea 10800, 10801; KEGG R02142; MetaNetX MNXR105243.
- Hypoxanthine + 5-Phospho-alpha-D-ribose 1-diphosphate -> IMP + Diphosphate in the cytosol. Hypoxanthine phosphoribosyltransferase (Hypoxanthine) (EC 2.4.2.8), encoded by CL_bin_2_GM000645. Rhea 17973, 17974; KEGG R01132; MetaNetX MNXR100752.
- 5-Phospho-alpha-D-ribose 1-diphosphate + Uracil -> Diphosphate + UMP in the cytosol. Uracil phosphoribosyltransferase (EC 2.4.2.9), encoded by CL_bin_2_GM000827. Rhea 13017, 13018; KEGG R00966; MetaNetX MNXR105142.
- ATP + UMP <-> ADP + UDP in the cytosol. UMP kinase (EC 2.7.4.14, 2.7.4.22, 2.7.4.4), encoded by CL_bin_2_GM000811 or CL_bin_2_GM001716. Rhea 24400, 24401; KEGG R00158; MetaNetX MNXR105118.
- ATP + CMP <-> ADP + CDP in the cytosol. Cytidylate kinase (CMP) (EC 2.7.4.14, 2.7.4.25), encoded by CL_bin_2_GM001716. Rhea 11600, 11601; KEGG R00512; MetaNetX MNXR97047.
- ATP + CDP <-> ADP + CTP in the cytosol. Nucleoside-diphosphate kinase (ATP:CDP) (EC 2.7.4.6), encoded by CL_bin_2_GM001459. Rhea 25237, 25238; KEGG R00570; MetaNetX MNXR101936.
- CTP + H2O -> CDP + H+ + Phosphate in the cytosol. Nucleoside-triphosphatase (CTP) (EC 3.6.1.15, 3.6.1.5), encoded by CL_bin_2_GM001222. Rhea 29387, 29388; KEGG R00569; MetaNetX MNXR102045.
- CDP + H+ + Phosphoenolpyruvate -> CTP + Pyruvate in the cytosol. Pyruvate kinase(4) (EC 2.7.1.40), encoded by CL_bin_2_GM000111. KEGG R00572; MetaNetX MNXR103373.
- CTP + H2O -> CMP + H+ + Diphosphate in the cytosol. Nucleoside triphosphate pyrophosphorylase (ctp) (EC 3.6.1.65, 3.6.1.8, 3.6.1.9), encoded by CL_bin_2_GM001114. Rhea 27762, 27763; KEGG R00515; MetaNetX MNXR102053.
- CTP + Reduced thioredoxin -> DCTP + H2O + Oxidized thioredoxin in the cytosol. Ribonucleoside triphosphate reductase  CTP (EC 1.17.4.2), encoded by CL_bin_2_GM001311. KEGG R02022; MetaNetX MNXR104076.
- DCTP + H2O + H+ -> DUTP + Ammonium in the cytosol. DCTP deaminase (EC 3.5.4.13), encoded by CL_bin_2_GM000529. Rhea 22680, 22681; KEGG R02325; MetaNetX MNXR97201.
- ATP + DUDP <-> ADP + DUTP in the cytosol. Nucleoside-diphosphate kinase (ATP:dUDP) (EC 2.7.4.6), encoded by CL_bin_2_GM001459. Rhea 28582, 28583; KEGG R02331; MetaNetX MNXR101938.
- ATP + DCDP <-> ADP + DCTP in the cytosol. Nucleoside-diphosphate kinase (ATP:dCDP) (EC 2.7.4.6), encoded by CL_bin_2_GM001459. Rhea 27678, 27679; KEGG R02326; MetaNetX MNXR101939.
- DCTP + H2O -> DCMP + H+ + Diphosphate in the cytosol. Nucleoside triphosphate pyrophosphorylase (dctp) (EC 3.6.1.12, 3.6.1.65, 3.6.1.9), encoded by CL_bin_2_GM001114. Rhea 22636, 22637; KEGG R01668; MetaNetX MNXR97203.
- ATP + DCMP <-> ADP + DCDP in the cytosol. Cytidylate kinase (dCMP) (EC 2.7.4.13, 2.7.4.14, 2.7.4.25), encoded by CL_bin_2_GM001716. Rhea 25094, 25095; KEGG R01665; MetaNetX MNXR97053.
- CDP + Reduced thioredoxin -> DCDP + H2O + Oxidized thioredoxin in the cytosol. Ribonucleoside-diphosphate reductase (CDP) (EC 1.17.4.1), encoded by CL_bin_2_GM000923. KEGG R02024; MetaNetX MNXR104064.
- 2 GTP -> Cyclic diguanosine monophosphate + 2 Diphosphate in the cytosol. Diguanylate cyclase, encoded by CL_bin_2_GM000317 or CL_bin_2_GM000524 or CL_bin_2_GM000633. MetaNetX MNXR97353.
- Guanine + 5-Phospho-alpha-D-ribose 1-diphosphate -> GMP + Diphosphate in the cytosol. Guanine phosphoribosyltransferase (EC 2.4.2.22, 2.4.2.7, 2.4.2.8), encoded by CL_bin_2_GM000645. Rhea 25424, 25425; KEGG R01229; MetaNetX MNXR100409.
- ATP + GMP <-> ADP + GDP in the cytosol. Guanylate kinase (GMP:ATP) (EC 2.7.4.8), no gene assigned. Rhea 20780, 20781; KEGG R00332; MetaNetX MNXR100144.
- 5-Phosphoguanylyl(3->5)guanosine + H2O -> 2 GMP + H+ in the cytosol. Linear diguanylate phosphodiesterase, no gene assigned. MetaNetX MNXR101036.
- ATP + GDP <-> ADP + GTP in the cytosol. Nucleoside-diphosphate kinase (ATP:GDP) (EC 2.7.4.6), encoded by CL_bin_2_GM001459. Rhea 27686, 27687; KEGG R00330; MetaNetX MNXR96119.
- ATP + UDP <-> ADP + UTP in the cytosol. Nucleoside-diphosphate kinase (ATP:UDP) (EC 2.7.4.6), encoded by CL_bin_2_GM001459. Rhea 25098, 25099; KEGG R00156; MetaNetX MNXR101935.
- H2O + UTP -> H+ + Diphosphate + UMP in the cytosol. Nucleoside triphosphate pyrophosphorylase (utp) (EC 3.6.1.8, 3.6.1.9), encoded by CL_bin_2_GM000512 or CL_bin_2_GM001114. Rhea 29395, 29396; KEGG R00662; MetaNetX MNXR102055.
- Reduced thioredoxin + UTP -> DUTP + H2O + Oxidized thioredoxin in the cytosol. Ribonucleoside triphosphate reductase  UTP (EC 1.17.4.2), encoded by CL_bin_2_GM001311. KEGG R02023; MetaNetX MNXR104079.
- ATP + H+ + Nicotinate D-ribonucleotide <-> Deamino-NAD+ + Diphosphate in the cytosol. Nicotinate-nucleotide adenylyltransferase (EC 2.7.7.1, 2.7.7.18), encoded by CL_bin_2_GM000786. Rhea 22860, 22861; KEGG R03005; MetaNetX MNXR101978.
- DUMP + H2O -> Deoxyuridine + Phosphate in the cytosol. 5'-nucleotidase (dUMP) (EC 3.1.3.5, 3.1.3.89), no gene assigned. Rhea 29355, 29356; KEGG R02102; MetaNetX MNXR102028.
- GTP + H2O -> GDP + H+ + Phosphate in the cytosol. Nucleoside-triphosphatase (GTP) (EC 3.6.1.15, 3.6.1.5, 3.6.5.1, 3.6.5.2, 3.6.5.3, 3.6.5.4, 3.6.5.5, 3.6.5.6), encoded by CL_bin_2_GM000597 or CL_bin_2_GM001222 or CL_bin_2_GM001338 or (CL_bin_2_GM001338 and CL_bin_2_GM001761). Rhea 19669, 19670; KEGG R00335; MetaNetX MNXR102043.
- GTP + H2O -> GMP + H+ + Diphosphate in the cytosol. Nucleoside triphosphate pyrophosphorylase (gtp) (EC 3.6.1.-, 3.6.1.8, 3.6.1.9), encoded by CL_bin_2_GM001114. Rhea 29391, 29392; KEGG R00426; MetaNetX MNXR102052.
- ATP + H2O -> AMP + H+ + Diphosphate in the cytosol. Nucleoside triphosphate pyrophosphorylase (atp) (EC 3.6.1.8, 3.6.1.9), encoded by CL_bin_2_GM001114. Rhea 14245, 14246; KEGG R00087; MetaNetX MNXR102054.
- Adenosine + Phosphate <-> Adenine + Alpha-D-Ribose 1-phosphate in the cytosol. Purine-nucleoside phosphorylase (Adenosine) (EC 2.4.2.1), no gene assigned. Rhea 27642, 27643; KEGG R01561; MetaNetX MNXR103343.
- H+ + Phosphoenolpyruvate + UDP -> Pyruvate + UTP in the cytosol. Pyruvate kinase(2) (EC 2.7.1.40), encoded by CL_bin_2_GM000111. KEGG R00659; MetaNetX MNXR103372.
- GDP + H+ + Phosphoenolpyruvate -> GTP + Pyruvate in the cytosol. Pyruvate kinase(3) (EC 2.7.1.40), encoded by CL_bin_2_GM000111. Rhea 30295, 30296; KEGG R00430; MetaNetX MNXR100460.
- ADP + Reduced thioredoxin -> DADP + H2O + Oxidized thioredoxin in the cytosol. Ribonucleoside-diphosphate reductase (ADP) (EC 1.17.4.1), encoded by CL_bin_2_GM000923. KEGG R02017; MetaNetX MNXR104060.
- ATP + DADP <-> ADP + DATP in the cytosol. Nucleoside-diphosphate kinase (ATP:dADP) (EC 2.7.4.6), encoded by CL_bin_2_GM001459. Rhea 27674, 27675; KEGG R01137; MetaNetX MNXR101940.
- DATP + H2O + H+ -> DITP(4-) + Ammonium in the cytosol. DATP amine hydrolysis (spontaneous), spontaneous (no gene). MetaNetX MNXR97174.
- DITP(4-) + H2O -> DIMP C10H12N4O7P + H+ + Diphosphate in the cytosol. Nucleoside triphosphate pyrophosphorylase (ditp) (EC 3.6.1.-, 3.6.1.66), encoded by CL_bin_2_GM001114. Rhea 28342, 28343; KEGG R03531; MetaNetX MNXR102050.
- DIMP C10H12N4O7P + H2O -> Deoxyinosine + Phosphate in the cytosol. 5'-nucleotidase (dIMP), no gene assigned. Rhea 29383, 29384; MetaNetX MNXR102031.
- DATP + H2O -> DAMP + H+ + Diphosphate in the cytosol. Nucleoside triphosphate pyrophosphorylase (datp) (EC 3.6.1.19, 3.6.1.9), encoded by CL_bin_2_GM001114. Rhea 28334, 28335; MetaNetX MNXR97173.
- GDP + Reduced thioredoxin -> DGDP + H2O + Oxidized thioredoxin in the cytosol. Ribonucleoside-diphosphate reductase (GDP) (EC 1.17.4.1), encoded by CL_bin_2_GM000923. KEGG R02019; MetaNetX MNXR104062.
- ATP + DGMP <-> ADP + DGDP in the cytosol. Deoxyguanylate kinase (dGMP:ATP) (EC 2.7.4.12, 2.7.4.13, 2.7.4.8), no gene assigned. Rhea 12697, 12698; KEGG R02090; MetaNetX MNXR97320.
- ATP + DGDP <-> ADP + DGTP in the cytosol. Nucleoside-diphosphate kinase (ATP:dGDP) (EC 2.7.4.6), encoded by CL_bin_2_GM001459. Rhea 27690, 27691; KEGG R01857; MetaNetX MNXR96118.
- DGTP + H2O -> DGMP + H+ + Diphosphate in the cytosol. Nucleoside triphosphate pyrophosphorylase (dgtp) (EC 3.6.1.-, 3.6.1.19, 3.6.1.9), encoded by CL_bin_2_GM001114. Rhea 28362, 28363; KEGG R01855; MetaNetX MNXR102049.
- DGMP + H2O -> Deoxyguanosine + Phosphate in the cytosol. 5'-nucleotidase (dGMP) (EC 3.1.3.5, 3.1.3.89), no gene assigned. Rhea 29379, 29380; KEGG R01968; MetaNetX MNXR102038.
- Reduced thioredoxin + UDP -> DUDP + H2O + Oxidized thioredoxin in the cytosol. Ribonucleoside-diphosphate reductase (UDP) (EC 1.17.4.1), encoded by CL_bin_2_GM000923. KEGG R02018; MetaNetX MNXR104066.
- ATP + DUMP <-> ADP + DUDP in the cytosol. Uridylate kinase (dUMP) (EC 2.7.4.13, 2.7.4.4, 2.7.4.9), encoded by CL_bin_2_GM000811. Rhea 30655, 30656; KEGG R02098; MetaNetX MNXR105160.
- ATP + Reduced thioredoxin -> DATP + H2O + Oxidized thioredoxin in the cytosol. Ribonucleoside triphosphate reductase  ATP (EC 1.17.4.2), encoded by CL_bin_2_GM001311. KEGG R02014; MetaNetX MNXR104070.
- GTP + Reduced thioredoxin -> DGTP + H2O + Oxidized thioredoxin in the cytosol. Ribonucleoside triphosphate reductase  GTP (EC 1.17.4.2), encoded by CL_bin_2_GM001311. KEGG R02020; MetaNetX MNXR104073.
- ATP + Thymidine -> ADP + DTMP + H+ in the cytosol. Thymidine kinase (ATP:thymidine) (EC 2.7.1.145, 2.7.1.21), no gene assigned. Rhea 19129, 19130; KEGG R01567; MetaNetX MNXR104885.
- ATP + DTMP <-> ADP + DTDP in the cytosol. DTMP kinase (EC 2.7.4.12, 2.7.4.13, 2.7.4.9), encoded by CL_bin_2_GM001319. Rhea 13517, 13518; KEGG R02094; MetaNetX MNXR97804.
- ATP + DTDP <-> ADP + DTTP in the cytosol. Nucleoside-diphosphate kinase (ATP:dTDP) (EC 2.7.4.6), encoded by CL_bin_2_GM001459. Rhea 27682, 27683; KEGG R02093; MetaNetX MNXR101937.
- DTTP + H2O -> DTMP + H+ + Diphosphate in the cytosol. Nucleoside triphosphate pyrophosphorylase (dttp) (EC 3.6.1.19, 3.6.1.9), encoded by CL_bin_2_GM000512 or CL_bin_2_GM001114. Rhea 28534, 28535; KEGG R11323; MetaNetX MNXR97809.